Methionine and cysteine metabolism in Acinetobacter baumannii Ab33333
Subsystem of AGORA2 Acinetobacter baumannii Ab33333, a genome-scale metabolic model of Acinetobacter baumannii Ab33333, version 2.01. It holds 22 reactions and 25 genes.

- O-Acetyl-L-homoserine + Reduced thioredoxin + thiosulfate(2-) ⇌ Acetate + H+ + L-homocysteine + Sulfite + Oxidized thioredoxin in the cytosol. O-Acetyl-L-homoserine acetate-lyase (EC 2.5.1.49), encoded by W9K_RS13340 or W9K_RS05435.
- O-Acetyl-L-serine + Reduced thioredoxin + thiosulfate(2-) ⇌ Acetate + L-cysteine + H+ + Sulfite + Oxidized thioredoxin in the cytosol. cysteine synthase (Thiosulfate) (EC 2.5.1.47), encoded by W9K_RS20945.
- L-cysteine + H2O → Hydrogen sulfide + Ammonium + Pyruvate in the cytosol. Cysteine Desulfhydrase (EC 4.4.1.1), encoded by W9K_RS06150.
- O-Acetyl-L-homoserine + Hydrogen sulfide → Acetate + H+ + L-homocysteine in the cytosol. O-acetylhomoserine (thiol)-lyase (EC 2.5.1.49), encoded by 1168590.3.1871.peg or 1168590.3.299.peg.
- S-Adenosyl-L-homocysteine + H2O ⇌ Adenosine + L-homocysteine in the cytosol. Adenosylhomocysteinase (EC 3.3.1.1), encoded by W9K_RS09785.
- L-homocysteine + L-serine → L-cystathionine + H2O in the cytosol. Cystathionine Beta-Synthase (EC 4.2.1.22), encoded by 1168590.3.3036_7.peg or 1168590.3.3390_5.peg.
- L-cystathionine + H2O → L-homocysteine + Ammonium + Pyruvate in the cytosol. cystathionine b-lyase (EC 4.4.1.8), encoded by 1168590.3.441_18.peg.
- S-Adenosyl-L-methionine + L-homocysteine → S-Adenosyl-L-homocysteine + H+ + L-methionine in the cytosol. homocysteine S-methyltransferase (EC 2.1.1.10), encoded by 1168590.3.2719.peg.
- 5 Methyltetrahydropteroyltri L glutamate + S-Adenosyl-L-homocysteine + H+ ⇌ S-Adenosyl-L-methionine + Tetrahydropteroyltri L glutamate in the cytosol. Methyltransferase (EC 2.1.1.-), encoded by W9K_RS18625.
- S-Adenosyl-L-homocysteine + H2O ⇌ Adenine + S-Ribosyl-L-homocysteine in the cytosol. S-adenosylhomocysteine nucleosidase reversible (EC 3.2.2.9), encoded by W9K_RS21695 and W9K_RS21695.
- ATP + H2O + L-methionine → S-Adenosyl-L-methionine + phosphate + Diphosphate in the cytosol. Methionine Adenosyltransferase (EC 2.5.1.6), encoded by W9K_RS14075.
- L-Methionine Sulfoxide + Reduced thioredoxin ⇌ H2O + L-methionine + Oxidized thioredoxin in the cytosol. L-methionine-S-oxide reductase, reversible (EC 1.8.4.13, 1.8.4.14), encoded by W9K_RS19615.
- L-homocysteine + S-Methyl-L-methionine → H+ + 2 L-methionine in the cytosol. Homocysteine Methyltransferase (EC 2.1.1.10), encoded by W9K_RS17510.
- 5-Methyltetrahydrofolate + L-homocysteine → H+ + L-methionine + 5,6,7,8-Tetrahydrofolate in the cytosol. Methionine Synthase (EC 2.1.1.13), encoded by 1168590.3.2672.peg.
- 5 Methyltetrahydropteroyltri L glutamate + L-homocysteine → L-methionine + Tetrahydropteroyltri L glutamate in the cytosol. 5 methyltetrahydropteroyltriglutamate homocysteine S methyltransferase (EC 2.1.1.14), encoded by 1168590.3.2938_18.peg.
- O-Acetyl-L-serine + Hydrogen sulfide → Acetate + L-cysteine + H+ in the cytosol. cysteine synthase (EC 2.5.1.47), encoded by 1168590.3.3036_7.peg or 1168590.3.3390_5.peg.
- Hydrogen sulfide + O-Succinyl-L-homoserine → H+ + L-homocysteine + Succinate in the cytosol. O-succinylhomoserine lyase (H2S), irreversible (EC 4.2.99.9), encoded by W9K_RS13340 or W9K_RS05435.
- L-homoserine + Succinyl-CoA → CoA + O-Succinyl-L-homoserine in the cytosol. homoserine O-succinyltransferase (EC 2.3.1.46), encoded by 1168590.3.3116.peg.
- Phosphoadenosine phosphosulfate + Reduced thioredoxin → 2 H+ + adenosine 3,5-bismonophosphate(4-) + Sulfite + Oxidized thioredoxin in the cytosol. RE3009C, encoded by W9K_RS07530 and W9K_RS07530.
- Acetyl-CoA + L-serine → O-Acetyl-L-serine + CoA in the cytosol. Serine acetyltransferase (EC 2.3.1.30), encoded by 1168590.3.2084_1.peg or 1168590.3.2139_1.peg or 1168590.3.3498_1.peg.
- 2-keto-4-methylthiobutyrate + L-glutamate → 2-Oxoglutarate + L-methionine in the cytosol. 2-keto-4-methylthiobutyrate transamination (EC 2.6.1.5, 2.6.1.57), encoded by W9K_RS04675.
- L-serine → Ammonium + Pyruvate in the cytosol. L-Serine Ammonia-Lyase Ec:4.3.1.17, encoded by W9K_RS15175 and W9K_RS15175.

Genes: W9K_RS18625, W9K_RS09785, W9K_RS21695, 1168590.3.1871.peg, 1168590.3.299.peg, W9K_RS13340, W9K_RS05435, W9K_RS06150, 1168590.3.3036_7.peg, 1168590.3.3390_5.peg, W9K_RS20945, 1168590.3.441_18.peg, 1168590.3.2719.peg, W9K_RS17510, 1168590.3.3116.peg, W9K_RS14075, 1168590.3.2672.peg, W9K_RS19615, 1168590.3.2938_18.peg, W9K_RS07530, 1168590.3.2084_1.peg, 1168590.3.2139_1.peg, 1168590.3.3498_1.peg, W9K_RS04675, W9K_RS15175